One subsystem of Lreu_draft_3_add_metacyc (Lactobacillus_reuteri_MM41A_GEM), a genome-scale metabolic model of Limosilactobacillus reuteri: 14 reactions and 7 genes.
The model file names no subsystems; reactions are grouped by the subsystem or pathway that their identifiers have in BiGG, VMH, KEGG or MetaCyc, so a group may be only a fragment of its pathway.

1. L-arginine transport via diffusion (extracellular to periplasm)
   L-Arginine [extracellular space] → L-Arginine [periplasm]
   Genes: MBLCLPDI_01796

2. Arsenite transport via diffusion (extracellular to periplasm)
   Arsenite [extracellular space] → Arsenite [periplasm]
   Genes: MBLCLPDI_01908

3. Iron (II) transport via diffusion (extracellular to periplasm)
   Fe2+ [extracellular space] → Fe2+ [periplasm]
   Genes: MBLCLPDI_00975

4. Fructoselysine transporter via diffusion (extracellular)
   Fructoselysine [extracellular space] → Fructoselysine [periplasm]
   Genes: MBLCLPDI_00214 or MBLCLPDI_00416

5. D-galactarte transport via diffusion (extracellular to periplasm)
   D-Galactarate [extracellular space] → D-Galactarate [periplasm]
   Genes: MBLCLPDI_00970

6. D-glucarate transport via diffusion (extracellular to periplasm)
   D-Glucarate [extracellular space] → D-Glucarate [periplasm]
   Genes: MBLCLPDI_00970

7. D-glycerate transport via diffusion (extracellular to periplasm)
   (R)-Glycerate [extracellular space] → (R)-Glycerate [periplasm]
   Genes: MBLCLPDI_00970

8. Glycine transport via diffusion (extracellular to periplasm)
   Glycine [extracellular space] → Glycine [periplasm]
   Genes: MBLCLPDI_01908

9. L-leucine transport via diffusion (extracellular to periplasm)
   L-Leucine [extracellular space] → L-Leucine [periplasm]
   Genes: MBLCLPDI_01796

10. S-methyl-L-methionine transport via diffusion (extracellular to periplasm)
   S-Methyl-L-methionine [extracellular space] → S-Methyl-L-methionine [periplasm]
   Genes: MBLCLPDI_01169

11. L-phenylalanine transport via diffusion (extracellular to periplasm)
   L-Phenylalanine [extracellular space] → L-Phenylalanine [periplasm]
   Genes: MBLCLPDI_01796

12. Psicoselysine transporter via diffusion (extracellular)
   Psicoselysine [extracellular space] → Psicoselysine [periplasm]
   Genes: MBLCLPDI_00214 or MBLCLPDI_00416

13. L-tryptophan transport via diffusion (extracellular to periplasm)
   L-Tryptophan [extracellular space] → L-Tryptophan [periplasm]
   Genes: MBLCLPDI_01796

14. L-tyrosine transport via diffusion (extracellular to periplasm)
   L-Tyrosine [extracellular space] → L-Tyrosine [periplasm]
   Genes: MBLCLPDI_01796

Subsystem: Transport, Outer Membrane Porin